A KEGG organism pathway
Organism: Paenibacillus sp. E222 (Prokaryotes > Bacteria > Bacilli > Paenibacillus)
Projected from a reference pathway through KEGG orthologs, so not all of it need apply to this organism.

Reactions
* di-trans,poly-cis-Undecaprenyl diphosphate => di-trans,poly-cis-Undecaprenyl phosphate. di-trans,poly-cis-Undecaprenyl diphosphate + H2O <=> di-trans,poly-cis-Undecaprenyl phosphate + Orthophosphate (R05627, EC 3.6.1.27). Catalysed by undecaprenyl-diphosphatase: bacA (HW560_10040), HW560_23405; undecaprenyl-diphosphatase: HW560_06665, HW560_12955, HW560_32440.
* UDP-N-acetyl-D-glucosamine + di-trans,poly-cis-Undecaprenyl phosphate => N-Acetyl-alpha-D-glucosaminyl-diphospho-ditrans,octacis-undecaprenol. UDP-N-acetyl-D-glucosamine + di-trans,poly-cis-Undecaprenyl phosphate <=> N-Acetyl-alpha-D-glucosaminyl-diphospho-ditrans,octacis-undecaprenol + UMP (R12859, EC 2.7.8.33). Catalysed by UDP-GlcNAc:undecaprenyl-phosphate/decaprenyl-phosphate GlcNAc-1-phosphate transferase: HW560_08620.
* N-Acetyl-alpha-D-glucosaminyl-diphospho-ditrans,octacis-undecaprenol + UDP-N-acetyl-D-mannosamine => N-Acetyl-beta-D-mannosaminyl-(1->4)-N-acetyl-alpha-D-glucosaminyl-diphospho-ditrans,octacis-undecaprenol. UDP-N-acetyl-D-mannosamine + N-Acetyl-alpha-D-glucosaminyl-diphospho-ditrans,octacis-undecaprenol <=> N-Acetyl-beta-D-mannosaminyl-(1->4)-N-acetyl-alpha-D-glucosaminyl-diphospho-ditrans,octacis-undecaprenol + UDP (R06129, EC 2.4.1.187). Catalysed by N-acetylglucosaminyldiphosphoundecaprenol N-acetyl-beta-D-mannosaminyltransferase: HW560_03835, HW560_08615.
* UDP-D-glucose + 1,2-Diacyl-sn-glycerol => beta-Glc-DAG. UDP-D-glucose + 1,2-Diacyl-sn-glycerol <=> UDP + beta-Glc-DAG (R12898, EC 2.4.1.315). Catalysed by processive 1,2-diacylglycerol beta-glucosyltransferase: HW560_29440, HW560_32000.
* UDP-D-glucose + beta-Glc-DAG => Glc2-DAG. UDP-D-glucose + beta-Glc-DAG <=> UDP + Glc2-DAG (R12899, EC 2.4.1.315). Catalysed by processive 1,2-diacylglycerol beta-glucosyltransferase: HW560_29440, HW560_32000.
* Phosphatidylglycerol + Glc2-DAG => GroP-Glc2DAG. Phosphatidylglycerol + Glc2-DAG <=> 1,2-Diacyl-sn-glycerol + GroP-Glc2DAG (R12900, EC 2.7.8.20). Catalysed by lipoteichoic acid synthase: HW560_28205.
* Phosphatidylglycerol + GroP-Glc2DAG => Polyglycerolphosphate lipoteichoic acid. n Phosphatidylglycerol + GroP-Glc2DAG <=> n 1,2-Diacyl-sn-glycerol + Polyglycerolphosphate lipoteichoic acid (R12901). Catalysed by lipoteichoic acid synthase: HW560_28205.
* Phosphatidylglycerol + GroP-Gal-Glc-DAG => Polyglycerolphosphate lipoteichoic acid. n Phosphatidylglycerol + GroP-Gal-Glc-DAG <=> n 1,2-Diacyl-sn-glycerol + Polyglycerolphosphate lipoteichoic acid (R12813). Catalysed by lipoteichoic acid synthase: HW560_28205.

Other genes on the map
* HW560_01815: LCP family protein [K01005; EC 2.7.8.-]
* HW560_05560: LCP family protein [K01005; EC 2.7.8.-]
* HW560_06720: LCP family protein [K01005; EC 2.7.8.-]
* HW560_15150: LCP family protein [K01005; EC 2.7.8.-]
* HW560_31885: LCP family protein [K01005; EC 2.7.8.-]
* HW560_32445: LCP family protein [K01005; EC 2.7.8.-]

The pathway described above: Teichoic acid biosynthesis - Paenibacillus sp. E222
KEGG pathway pezz00552
Class: Metabolism > Glycan biosynthesis and metabolism
